Biosynthesis of amino acids - Bacteroides pectinophilus
KEGG pathway bpen01230
Organism: Bacteroides pectinophilus (Prokaryotes > Bacteria > Clostridia > unclassified Eubacteriales)
Projected from a reference pathway through KEGG orthologs, so not all of it need apply to this organism.
Class: Pathway map

This map presents a modular architecture of the biosynthesis pathways of twenty amino acids, which may be viewed as consisting of the core part and its extensions. The core part is the KEGG module for conversion of three-carbon compounds from glyceraldehyde-3P to pyruvate, together with the pathways around serine and glycine. This KEGG module is the most conserved one in the KEGG MODULE database and is found in almost all the completely sequenced genomes. The extensions are the pathways containing the reaction modules RM001, RM033, RM032, and RM002 for biosynthesis of branched-chain amino acids (left) and basic amino acids (bottom), and the pathways for biosynthesis of histidine and aromatic amino acids (top right). It is interesting to note that the so-called essential amino acids that cannot be synthesized in human and other organisms generally appear in these extensions. Furthermore, the bottom extension of basic amino acids appears to be most divergent containing multiple pathways for lysine biosynthesis and multiple gene sets for arginine biosynthesis.

Valine/isoleucine biosynthesis, pyruvate => valine / 2-oxobutanoate => isoleucine (module M00019, complete in this genome)
1. Pyruvate => (S)-2-Acetolactate. (S)-2-Acetolactate + CO2 <=> 2 Pyruvate (R00226, EC 2.2.1.6). Catalysed by acetolactate synthase I/II/III large subunit: NQ488_00815, ilvB (NQ488_06295); acetolactate synthase I/III small subunit: ilvN (NQ488_05545).
2. (S)-2-Acetolactate <=> 3-Hydroxy-3-methyl-2-oxobutanoic acid (R05071, EC 1.1.1.86). Catalysed by ketol-acid reductoisomerase: ilvC (NQ488_05550).
3. 3-Hydroxy-3-methyl-2-oxobutanoic acid => (R)-2,3-Dihydroxy-3-methylbutanoate. (R)-2,3-Dihydroxy-3-methylbutanoate + NADP+ <=> 3-Hydroxy-3-methyl-2-oxobutanoic acid + NADPH + H+ (R04440, EC 1.1.1.86). Catalysed by ketol-acid reductoisomerase: ilvC.
Alternative to steps 2-3: (S)-2-Acetolactate => (R)-2,3-Dihydroxy-3-methylbutanoate. (R)-2,3-Dihydroxy-3-methylbutanoate + NADP+ <=> (S)-2-Acetolactate + NADPH + H+ (R04439, EC 1.1.1.86). Catalysed by ketol-acid reductoisomerase: ilvC.
4. (R)-2,3-Dihydroxy-3-methylbutanoate => 3-Methyl-2-oxobutanoic acid. (R)-2,3-Dihydroxy-3-methylbutanoate <=> 3-Methyl-2-oxobutanoic acid + H2O (R04441, EC 4.2.1.9). Catalysed by dihydroxy-acid dehydratase: ilvD (NQ488_06290), NQ488_12860.
5. 3-Methyl-2-oxobutanoic acid <=> L-Valine. L-Valine + 2-Oxoglutarate <=> 3-Methyl-2-oxobutanoic acid + L-Glutamate (R01214, EC 2.6.1.42). Catalysed by branched-chain amino acid aminotransferase: NQ488_13565.
6. New starting compound: 2-Oxobutanoate => (S)-2-Aceto-2-hydroxybutanoate. Pyruvate + 2-Oxobutanoate <=> (S)-2-Aceto-2-hydroxybutanoate + CO2 (R08648, EC 2.2.1.6). Catalysed by acetolactate synthase I/II/III large subunit: NQ488_00815, ilvB; acetolactate synthase I/III small subunit: ilvN.
7. (S)-2-Aceto-2-hydroxybutanoate <=> (R)-3-Hydroxy-3-methyl-2-oxopentanoate (R05069, EC 1.1.1.86). Catalysed by ketol-acid reductoisomerase: ilvC.
8. (R)-3-Hydroxy-3-methyl-2-oxopentanoate => (R)-2,3-Dihydroxy-3-methylpentanoate. (R)-2,3-Dihydroxy-3-methylpentanoate + NADP+ <=> (R)-3-Hydroxy-3-methyl-2-oxopentanoate + NADPH + H+ (R05068, EC 1.1.1.86). Catalysed by ketol-acid reductoisomerase: ilvC.
9. (R)-2,3-Dihydroxy-3-methylpentanoate => (S)-3-Methyl-2-oxopentanoic acid. (R)-2,3-Dihydroxy-3-methylpentanoate <=> (S)-3-Methyl-2-oxopentanoic acid + H2O (R05070, EC 4.2.1.9). Catalysed by dihydroxy-acid dehydratase: ilvD, NQ488_12860.
10. (S)-3-Methyl-2-oxopentanoic acid <=> L-Isoleucine. L-Isoleucine + 2-Oxoglutarate <=> (S)-3-Methyl-2-oxopentanoic acid + L-Glutamate (R02199, EC 2.6.1.42). Catalysed by branched-chain amino acid aminotransferase: NQ488_13565.

Lysine biosynthesis, DAP aminotransferase pathway, aspartate => lysine (module M00527, complete in this genome)
1. L-Aspartate => 4-Phospho-L-aspartate. ATP + L-Aspartate <=> ADP + 4-Phospho-L-aspartate (R00480, EC 2.7.2.4). Catalysed by aspartate kinase: NQ488_12220.
2. 4-Phospho-L-aspartate => L-Aspartate 4-semialdehyde. L-Aspartate 4-semialdehyde + Orthophosphate + NADP+ <=> 4-Phospho-L-aspartate + NADPH + H+ (R02291, EC 1.2.1.11). Catalysed by aspartate-semialdehyde dehydrogenase: asd (NQ488_09135).
3. L-Aspartate 4-semialdehyde => (2S,4S)-4-Hydroxy-2,3,4,5-tetrahydrodipicolinate. L-Aspartate 4-semialdehyde + Pyruvate <=> (2S,4S)-4-Hydroxy-2,3,4,5-tetrahydrodipicolinate + H2O (R10147, EC 4.3.3.7). Catalysed by 4-hydroxy-tetrahydrodipicolinate synthase: dapA (NQ488_10775).
4. (2S,4S)-4-Hydroxy-2,3,4,5-tetrahydrodipicolinate => 2,3,4,5-Tetrahydrodipicolinate. 2,3,4,5-Tetrahydrodipicolinate + NAD+ + H2O <=> (2S,4S)-4-Hydroxy-2,3,4,5-tetrahydrodipicolinate + NADH + H+ (R04198, EC 1.17.1.8). Catalysed by 4-hydroxy-tetrahydrodipicolinate reductase: dapB (NQ488_10770). Alternatively: 2,3,4,5-Tetrahydrodipicolinate + NADP+ + H2O <=> (2S,4S)-4-Hydroxy-2,3,4,5-tetrahydrodipicolinate + NADPH + H+ (R04199, EC 1.17.1.8). Catalysed by 4-hydroxy-tetrahydrodipicolinate reductase: dapB.
5. 2,3,4,5-Tetrahydrodipicolinate => LL-2,6-Diaminoheptanedioate. LL-2,6-Diaminoheptanedioate + 2-Oxoglutarate <=> 2,3,4,5-Tetrahydrodipicolinate + L-Glutamate + H2O (R07613, EC 2.6.1.83). Catalysed by LL-diaminopimelate aminotransferase: NQ488_06740, NQ488_10635.
6. LL-2,6-Diaminoheptanedioate <=> meso-2,6-Diaminoheptanedioate (R02735, EC 5.1.1.7). Catalysed by diaminopimelate epimerase: dapF (NQ488_10640).
7. meso-2,6-Diaminoheptanedioate => L-Lysine. meso-2,6-Diaminoheptanedioate <=> L-Lysine + CO2 (R00451, EC 4.1.1.20). Catalysed by diaminopimelate decarboxylase: NQ488_00760, NQ488_08130, NQ488_10710.

Glycolysis, core module involving three-carbon compounds (module M00002, complete in this genome)
1. Glycerone phosphate <=> D-Glyceraldehyde 3-phosphate. D-Glyceraldehyde 3-phosphate <=> Glycerone phosphate (R01015, EC 5.3.1.1). Catalysed by triosephosphate isomerase (TIM): tpiA (NQ488_08170).
2. D-Glyceraldehyde 3-phosphate <=> 3-Phospho-D-glyceroyl phosphate. D-Glyceraldehyde 3-phosphate + Orthophosphate + NAD+ <=> 3-Phospho-D-glyceroyl phosphate + NADH + H+ (R01061, EC 1.2.1.12). Catalysed by glyceraldehyde 3-phosphate dehydrogenase (phosphorylating): gap (NQ488_08180).
3. 3-Phospho-D-glyceroyl phosphate <=> 3-Phospho-D-glycerate. ATP + 3-Phospho-D-glycerate <=> ADP + 3-Phospho-D-glyceroyl phosphate (R01512, EC 2.7.2.3). Catalysed by phosphoglycerate kinase: NQ488_08175.
4. 3-Phospho-D-glycerate <=> 2-Phospho-D-glycerate. 2-Phospho-D-glycerate <=> 3-Phospho-D-glycerate (R01518, EC 5.4.2.12). Catalysed by 2,3-bisphosphoglycerate-independent phosphoglycerate mutase: gpmI (NQ488_08165).
5. 2-Phospho-D-glycerate <=> Phosphoenolpyruvate. 2-Phospho-D-glycerate <=> Phosphoenolpyruvate + H2O (R00658, EC 4.2.1.11). Catalysed by enolase 1/2/3: eno (NQ488_02775).
6. Phosphoenolpyruvate => Pyruvate. ATP + Pyruvate <=> ADP + Phosphoenolpyruvate (R00200, EC 2.7.1.40). Catalysed by pyruvate kinase: pyk (NQ488_08680).

Threonine biosynthesis, aspartate => homoserine => threonine (module M00018, complete in this genome)
1. L-Aspartate => 4-Phospho-L-aspartate. Reaction R00480 (NQ488_12220), as in step 1 of module M00527.
2. 4-Phospho-L-aspartate => L-Aspartate 4-semialdehyde. Reaction R02291 (asd), as in step 2 of module M00527.
3. L-Aspartate 4-semialdehyde => L-Homoserine. L-Homoserine + NAD+ <=> L-Aspartate 4-semialdehyde + NADH + H+ (R01773, EC 1.1.1.3). Catalysed by homoserine dehydrogenase: NQ488_12225. Alternatively: L-Homoserine + NADP+ <=> L-Aspartate 4-semialdehyde + NADPH + H+ (R01775, EC 1.1.1.3). Catalysed by homoserine dehydrogenase: NQ488_12225.
4. L-Homoserine => O-Phospho-L-homoserine. ATP + L-Homoserine <=> ADP + O-Phospho-L-homoserine (R01771, EC 2.7.1.39). Catalysed by phosphoserine / homoserine phosphotransferase: thrH (NQ488_10105).
5. O-Phospho-L-homoserine => L-Threonine. O-Phospho-L-homoserine + H2O <=> L-Threonine + Orthophosphate (R01466, EC 4.2.3.1). Catalysed by threonine synthase: thrC (NQ488_05480).

Ornithine biosynthesis, glutamate => ornithine (module M00028, complete in this genome)
1. L-Glutamate => N-Acetyl-L-glutamate. Acetyl-CoA + L-Glutamate <=> CoA + N-Acetyl-L-glutamate (R00259, EC 2.3.1.1). Catalysed by glutamate N-acetyltransferase / amino-acid N-acetyltransferase: argJ (NQ488_06345).
2. N-Acetyl-L-glutamate => N-Acetyl-L-glutamate 5-phosphate. ATP + N-Acetyl-L-glutamate <=> ADP + N-Acetyl-L-glutamate 5-phosphate (R02649, EC 2.7.2.8). Catalysed by acetylglutamate kinase: argB (NQ488_06350).
3. N-Acetyl-L-glutamate 5-phosphate => N-Acetyl-L-glutamate 5-semialdehyde. N-Acetyl-L-glutamate 5-semialdehyde + Orthophosphate + NADP+ <=> N-Acetyl-L-glutamate 5-phosphate + NADPH + H+ (R03443, EC 1.2.1.38). Catalysed by N-acetyl-gamma-glutamyl-phosphate reductase: argC (NQ488_06340).
4. N-Acetyl-L-glutamate 5-semialdehyde => N-Acetylornithine. N-Acetylornithine + 2-Oxoglutarate <=> N-Acetyl-L-glutamate 5-semialdehyde + L-Glutamate (R02283, EC 2.6.1.11). Catalysed by acetylornithine/N-succinyldiaminopimelate aminotransferase: NQ488_01720, NQ488_06355.
5. N-Acetylornithine => L-Ornithine. N-Acetylornithine + L-Glutamate <=> L-Ornithine + N-Acetyl-L-glutamate (R02282, EC 2.3.1.35). Catalysed by glutamate N-acetyltransferase / amino-acid N-acetyltransferase: argJ.

Pentose phosphate pathway, non-oxidative phase, fructose-6P => ribose-5P (module M00007, complete in this genome)
1. D-Fructose 6-phosphate + D-Glyceraldehyde 3-phosphate <=> D-Erythrose 4-phosphate + D-Xylulose 5-phosphate (R01067, EC 2.2.1.1). Catalysed by transketolase: tkt (NQ488_13670).
2. D-Erythrose 4-phosphate + D-Fructose 6-phosphate <=> Sedoheptulose 7-phosphate + D-Glyceraldehyde 3-phosphate. Sedoheptulose 7-phosphate + D-Glyceraldehyde 3-phosphate <=> D-Erythrose 4-phosphate + D-Fructose 6-phosphate (R08575, EC 2.2.1.2). Catalysed by transaldolase: fsa (NQ488_03430).
3. Sedoheptulose 7-phosphate + D-Glyceraldehyde 3-phosphate <=> D-Ribose 5-phosphate + D-Xylulose 5-phosphate (R01641, EC 2.2.1.1). Catalysed by transketolase: tkt.
4. D-Xylulose 5-phosphate <=> D-Ribulose 5-phosphate. D-Ribulose 5-phosphate <=> D-Xylulose 5-phosphate (R01529, EC 5.1.3.1). Catalysed by ribulose-phosphate 3-epimerase: rpe (NQ488_06690), NQ488_09020.
5. D-Ribulose 5-phosphate <=> D-Ribose 5-phosphate. D-Ribose 5-phosphate <=> D-Ribulose 5-phosphate (R01056, EC 5.3.1.6). Catalysed by ribose 5-phosphate isomerase B: rpiB (NQ488_13085).

Serine biosynthesis, glycerate-3P => serine (module M00020, complete in this genome)
1. 3-Phospho-D-glycerate <=> 3-Phosphonooxypyruvate. 3-Phospho-D-glycerate + NAD+ <=> 3-Phosphonooxypyruvate + NADH + H+ (R01513, EC 1.1.1.95). Catalysed by D-3-phosphoglycerate dehydrogenase / 2-oxoglutarate reductase: NQ488_06305.
2. 3-Phosphonooxypyruvate <=> O-Phospho-L-serine. O-Phospho-L-serine + 2-Oxoglutarate <=> 3-Phosphonooxypyruvate + L-Glutamate (R04173, EC 2.6.1.52). Catalysed by phosphoserine aminotransferase: serC (NQ488_06300).
3. O-Phospho-L-serine => L-Serine. O-Phospho-L-serine + H2O <=> L-Serine + Orthophosphate (R00582, EC 3.1.3.3). Catalysed by phosphoserine / homoserine phosphotransferase: thrH.

Proline biosynthesis, glutamate => proline (module M00015, complete in this genome)
1. L-Glutamate => L-Glutamyl 5-phosphate. ATP + L-Glutamate <=> ADP + L-Glutamyl 5-phosphate (R00239, EC 2.7.2.11). Catalysed by glutamate 5-kinase: proB (NQ488_07040).
2. L-Glutamyl 5-phosphate => L-Glutamate 5-semialdehyde. L-Glutamate 5-semialdehyde + Orthophosphate + NADP+ <=> L-Glutamyl 5-phosphate + NADPH + H+ (R03313, EC 1.2.1.41). Catalysed by glutamate-5-semialdehyde dehydrogenase: NQ488_07060.
3. L-Glutamate 5-semialdehyde => (S)-1-Pyrroline-5-carboxylate. L-Glutamate 5-semialdehyde <=> (S)-1-Pyrroline-5-carboxylate + H2O (R03314). Non-enzymatic.
4. (S)-1-Pyrroline-5-carboxylate => L-Proline. L-Proline + NADP+ <=> (S)-1-Pyrroline-5-carboxylate + NADPH + H+ (R01251, EC 1.5.1.2). Catalysed by pyrroline-5-carboxylate reductase: proC (NQ488_06130).

Arginine biosynthesis, ornithine => arginine (module M00844, complete in this genome)
1. Carbamoyl phosphate + L-Ornithine => L-Citrulline. Carbamoyl phosphate + L-Ornithine <=> Orthophosphate + L-Citrulline (R01398, EC 2.1.3.3). Catalysed by ornithine carbamoyltransferase: argF (NQ488_03315).
2. L-Citrulline + L-Aspartate => N-(L-Arginino)succinate. ATP + L-Citrulline + L-Aspartate <=> AMP + Diphosphate + N-(L-Arginino)succinate (R01954, EC 6.3.4.5). Catalysed by argininosuccinate synthase: NQ488_06335.
3. N-(L-Arginino)succinate => L-Arginine + Fumarate. N-(L-Arginino)succinate <=> Fumarate + L-Arginine (R01086, EC 4.3.2.1). Catalysed by argininosuccinate lyase: argH (NQ488_09720).

Cysteine biosynthesis, serine => cysteine (module M00021, complete in this genome)
1. L-Serine => O-Acetyl-L-serine. L-Serine + Acetyl-CoA <=> O-Acetyl-L-serine + CoA (R00586, EC 2.3.1.30). Catalysed by serine O-acetyltransferase: cysE (NQ488_09940).
2. O-Acetyl-L-serine + Hydrogen sulfide => L-Cysteine. O-Acetyl-L-serine + Hydrogen sulfide <=> L-Cysteine + Acetate (R00897, EC 2.5.1.47). Catalysed by cysteine synthase: cysK (NQ488_09990).

Methionine biosynthesis, aspartate => homoserine => methionine (module M00017, partly present)
1. L-Aspartate => 4-Phospho-L-aspartate. Reaction R00480 (NQ488_12220), as in step 1 of module M00527.
2. 4-Phospho-L-aspartate => L-Aspartate 4-semialdehyde. Reaction R02291 (asd), as in step 2 of module M00527.
3. L-Aspartate 4-semialdehyde => L-Homoserine. Reaction R01773 (NQ488_12225), as in step 3 of module M00018. Alternatively: Reaction R01775 (NQ488_12225), as in step 3 of module M00018.
4. L-Homoserine => O-Succinyl-L-homoserine. Succinyl-CoA + L-Homoserine <=> CoA + O-Succinyl-L-homoserine (R01777, EC 2.3.1.46). Catalysed by homoserine O-succinyltransferase/O-acetyltransferase: metA (NQ488_06010).
5. O-Succinyl-L-homoserine => L-Cystathionine. Reaction R03260. No gene is listed for this step.
6. From the product of step 3: L-Homoserine => O-Phospho-L-homoserine. Reaction R01771 (thrH), as in step 4 of module M00018.
7. O-Phospho-L-homoserine => L-Cystathionine. Reaction R13363. No gene is listed for this step.
8. L-Cystathionine => L-Homocysteine. Reaction R01286. No gene is listed for this step.
9. L-Homocysteine => L-Methionine. 5-Methyltetrahydrofolate + L-Homocysteine <=> Tetrahydrofolate + L-Methionine (R00946, EC 2.1.1.13). Catalysed by 5-methyltetrahydrofolate--homocysteine methyltransferase: NQ488_05490; methionine synthase / methylenetetrahydrofolate reductase (NADH): NQ488_05980. Alternatively: 5-Methyltetrahydropteroyltri-L-glutamate + L-Homocysteine <=> Tetrahydropteroyltri-L-glutamate + L-Methionine (R04405, EC 2.1.1.14). Catalysed by 5-methyltetrahydropteroyltriglutamate--homocysteine methyltransferase: metE (NQ488_10035).

Shikimate pathway, phosphoenolpyruvate + erythrose-4P => chorismate (module M00022, partly present)
1. Phosphoenolpyruvate + D-Erythrose 4-phosphate => 2-Dehydro-3-deoxy-D-arabino-heptonate 7-phosphate. Phosphoenolpyruvate + D-Erythrose 4-phosphate + H2O <=> 2-Dehydro-3-deoxy-D-arabino-heptonate 7-phosphate + Orthophosphate (R01826, EC 2.5.1.54). Catalysed by 3-deoxy-7-phosphoheptulonate synthase: NQ488_06145, NQ488_06590.
2. 2-Dehydro-3-deoxy-D-arabino-heptonate 7-phosphate => 3-Dehydroquinate. 2-Dehydro-3-deoxy-D-arabino-heptonate 7-phosphate <=> 3-Dehydroquinate + Orthophosphate (R03083, EC 4.2.3.4). Catalysed by 3-dehydroquinate synthase: aroB (NQ488_07325).
3. 3-Dehydroquinate => 3-Dehydroshikimate. 3-Dehydroquinate <=> 3-Dehydroshikimate + H2O (R03084, EC 4.2.1.10). Catalysed by 3-dehydroquinate dehydratase II: aroQ (NQ488_06735).
4. 3-Dehydroshikimate => Shikimate. Reaction R02413. No gene is listed for this step.
5. Shikimate => Shikimate 3-phosphate. ATP + Shikimate <=> ADP + Shikimate 3-phosphate (R02412, EC 2.7.1.71). Catalysed by shikimate kinase: NQ488_05075, NQ488_06730.
6. Shikimate 3-phosphate => 5-O-(1-Carboxyvinyl)-3-phosphoshikimate. Phosphoenolpyruvate + Shikimate 3-phosphate <=> Orthophosphate + 5-O-(1-Carboxyvinyl)-3-phosphoshikimate (R03460, EC 2.5.1.19). Catalysed by 3-phosphoshikimate 1-carboxyvinyltransferase: aroA (NQ488_11920).
7. 5-O-(1-Carboxyvinyl)-3-phosphoshikimate => Chorismate. 5-O-(1-Carboxyvinyl)-3-phosphoshikimate <=> Chorismate + Orthophosphate (R01714, EC 4.2.3.5). Catalysed by chorismate synthase: aroC (NQ488_06240).

Histidine biosynthesis, PRPP => histidine (module M00026, partly present)
1. 5-Phospho-alpha-D-ribose 1-diphosphate => 1-(5-Phospho-D-ribosyl)-ATP. 1-(5-Phospho-D-ribosyl)-ATP + Diphosphate <=> ATP + 5-Phospho-alpha-D-ribose 1-diphosphate (R01071, EC 2.4.2.17). Catalysed by ATP phosphoribosyltransferase: hisG (NQ488_07735); ATP phosphoribosyltransferase regulatory subunit: hisZ (NQ488_07740).
2. 1-(5-Phospho-D-ribosyl)-ATP => Phosphoribosyl-AMP. Reaction R04035. No gene is listed for this step.
3. Phosphoribosyl-AMP => 5-(5-Phospho-D-ribosylaminoformimino)-1-(5-phosphoribosyl)-imidazole-4-carboxamide. Reaction R04037. No gene is listed for this step.
4. 5-(5-Phospho-D-ribosylaminoformimino)-1-(5-phosphoribosyl)-imidazole-4-carboxamide <=> N-(5'-Phospho-D-1'-ribulosylformimino)-5-amino-1-(5''-phospho-D-ribosyl)-4-imidazolecarboxamide (R04640, EC 5.3.1.16). Catalysed by phosphoribosylformimino-5-aminoimidazole carboxamide ribotide isomerase: hisA (NQ488_07720).
5. N-(5'-Phospho-D-1'-ribulosylformimino)-5-amino-1-(5''-phospho-D-ribosyl)-4-imidazolecarboxamide => D-erythro-1-(Imidazol-4-yl)glycerol 3-phosphate. N-(5'-Phospho-D-1'-ribulosylformimino)-5-amino-1-(5''-phospho-D-ribosyl)-4-imidazolecarboxamide + L-Glutamine <=> D-erythro-1-(Imidazol-4-yl)glycerol 3-phosphate + 1-(5'-Phosphoribosyl)-5-amino-4-imidazolecarboxamide + L-Glutamate (R04558, EC 4.3.2.10). Catalysed by imidazole glycerol-phosphate synthase subunit HisF: hisF (NQ488_06955); imidazole glycerol-phosphate synthase subunit HisH: hisH (NQ488_06950).
6. D-erythro-1-(Imidazol-4-yl)glycerol 3-phosphate => 3-(Imidazol-4-yl)-2-oxopropyl phosphate. D-erythro-1-(Imidazol-4-yl)glycerol 3-phosphate <=> 3-(Imidazol-4-yl)-2-oxopropyl phosphate + H2O (R03457, EC 4.2.1.19). Catalysed by imidazoleglycerol-phosphate dehydratase: hisB (NQ488_07725).
7. 3-(Imidazol-4-yl)-2-oxopropyl phosphate => L-Histidinol phosphate. L-Histidinol phosphate + 2-Oxoglutarate <=> 3-(Imidazol-4-yl)-2-oxopropyl phosphate + L-Glutamate (R03243, EC 2.6.1.9). Catalysed by histidinol-phosphate aminotransferase: hisC (NQ488_05780).
8. L-Histidinol phosphate => L-Histidinol. L-Histidinol phosphate + H2O <=> L-Histidinol + Orthophosphate (R03013, EC 3.1.3.15). Catalysed by histidinol-phosphatase (PHP family): NQ488_08190.
9. L-Histidinol => L-Histidinal. L-Histidinol + NAD+ <=> L-Histidinal + NADH + H+ (R03012, EC 1.1.1.23). Catalysed by histidinol dehydrogenase: hisD (NQ488_07730).
10. L-Histidinal => L-Histidine. L-Histidinal + H2O + NAD+ <=> L-Histidine + NADH + H+ (R01163, EC 1.1.1.23). Catalysed by histidinol dehydrogenase: hisD.

Tryptophan biosynthesis, chorismate => tryptophan (module M00023, partly present)
1. Chorismate => Anthranilate. Chorismate + Ammonia <=> Anthranilate + Pyruvate + H2O (R00985, EC 4.1.3.27). Catalysed by anthranilate synthase component I: trpE (NQ488_13990); anthranilate synthase/phosphoribosyltransferase: NQ488_13995. Alternatively: Chorismate + L-Glutamine <=> Anthranilate + Pyruvate + L-Glutamate (R00986, EC 4.1.3.27). Catalysed by anthranilate synthase component I: trpE; anthranilate synthase/phosphoribosyltransferase: NQ488_13995.
2. Anthranilate => N-(5-Phospho-D-ribosyl)anthranilate. N-(5-Phospho-D-ribosyl)anthranilate + Diphosphate <=> Anthranilate + 5-Phospho-alpha-D-ribose 1-diphosphate (R01073, EC 2.4.2.18). Catalysed by anthranilate synthase/phosphoribosyltransferase: NQ488_13995.
3. N-(5-Phospho-D-ribosyl)anthranilate => 1-(2-Carboxyphenylamino)-1-deoxy-D-ribulose 5-phosphate. Reaction R03509. No gene is listed for this step.
4. 1-(2-Carboxyphenylamino)-1-deoxy-D-ribulose 5-phosphate => Indoleglycerol phosphate. 1-(2-Carboxyphenylamino)-1-deoxy-D-ribulose 5-phosphate <=> Indoleglycerol phosphate + CO2 + H2O (R03508, EC 4.1.1.48). Catalysed by indole-3-glycerol phosphate synthase: trpC (NQ488_14000).
5. Indoleglycerol phosphate => L-Tryptophan. L-Serine + Indoleglycerol phosphate <=> L-Tryptophan + D-Glyceraldehyde 3-phosphate + H2O (R02722, EC 4.2.1.20). Catalysed by tryptophan synthase alpha chain: trpA (NQ488_14015); tryptophan synthase beta chain: trpB (NQ488_14010).

Phenylalanine biosynthesis, chorismate => phenylpyruvate => phenylalanine (module M00024, partly present)
1. Chorismate <=> Prephenate (R01715, EC 5.4.99.5). Catalysed by chorismate mutase: NQ488_12230; chorismate mutase / prephenate dehydratase: pheA (NQ488_09860).
2. Prephenate => Phenylpyruvate. Prephenate <=> Phenylpyruvate + H2O + CO2 (R01373, EC 4.2.1.51). Catalysed by chorismate mutase / prephenate dehydratase: pheA.
3. Phenylpyruvate => L-Phenylalanine. L-Phenylalanine + 2-Oxoglutarate <=> Phenylpyruvate + L-Glutamate (R00694, EC 2.6.1.1, 2.6.1.9). Catalysed by histidinol-phosphate aminotransferase: hisC; aspartate aminotransferase: NQ488_05775.

Tyrosine biosynthesis, chorismate => HPP => tyrosine (module M00025, partly present)
1. Chorismate => Prephenate. Reaction R01715 (NQ488_12230, pheA), as in step 1 of module M00024.
2. Prephenate => 3-(4-Hydroxyphenyl)pyruvate. Prephenate + NAD+ <=> 3-(4-Hydroxyphenyl)pyruvate + CO2 + NADH + H+ (R01728, EC 1.3.1.12). Catalysed by prephenate dehydrogenase: NQ488_05625.
3. 3-(4-Hydroxyphenyl)pyruvate => L-Tyrosine. L-Tyrosine + 2-Oxoglutarate <=> 3-(4-Hydroxyphenyl)pyruvate + L-Glutamate (R00734, EC 2.6.1.1, 2.6.1.9). Catalysed by histidinol-phosphate aminotransferase: hisC; aspartate aminotransferase: NQ488_05775.

Isoleucine biosynthesis, pyruvate => 2-oxobutanoate (module M00535, partly present)
1. Pyruvate => (R)-2-Methylmalate. Reaction R07399. No gene is listed for this step.
2. (R)-2-Methylmalate => 2-Methylmaleate. (R)-2-Methylmalate <=> 2-Methylmaleate + H2O (R03896, EC 4.2.1.35). Catalysed by 3-isopropylmalate/(R)-2-methylmalate dehydratase large subunit: NQ488_13850, NQ488_13860; 3-isopropylmalate/(R)-2-methylmalate dehydratase small subunit: NQ488_13855, leuD (NQ488_13865).
3. 2-Methylmaleate => D-erythro-3-Methylmalate. 2-Methylmaleate + H2O <=> D-erythro-3-Methylmalate (R03898, EC 4.2.1.35). Catalysed by 3-isopropylmalate/(R)-2-methylmalate dehydratase large subunit: NQ488_13850, NQ488_13860; 3-isopropylmalate/(R)-2-methylmalate dehydratase small subunit: NQ488_13855, leuD.
4. D-erythro-3-Methylmalate => 2-Oxobutanoate. 2-Oxobutanoate + CO2 + NADH + H+ <=> D-erythro-3-Methylmalate + NAD+ (R00994, EC 1.1.1.85). Catalysed by 3-isopropylmalate dehydrogenase: leuB (NQ488_06285).

Cysteine biosynthesis, methionine => cysteine (module M00609, partly present)
1. L-Methionine => S-Adenosyl-L-methionine. Orthophosphate + Diphosphate + S-Adenosyl-L-methionine <=> ATP + L-Methionine + H2O (R00177, EC 2.5.1.6). Catalysed by S-adenosylmethionine synthetase: metK (NQ488_12835).
2. S-Adenosyl-L-methionine => S-Adenosyl-L-homocysteine. Reaction R10404. No gene is listed for this step.
3. S-Adenosyl-L-homocysteine => S-Ribosyl-L-homocysteine. S-Adenosyl-L-homocysteine + H2O <=> S-Ribosyl-L-homocysteine + Adenine (R00194, EC 3.2.2.9). Catalysed by adenosylhomocysteine nucleosidase: NQ488_11915.
4. S-Ribosyl-L-homocysteine => L-Homocysteine. S-Ribosyl-L-homocysteine <=> (S)-4,5-Dihydroxypentane-2,3-dione + L-Homocysteine (R01291, EC 4.4.1.21). Catalysed by S-ribosylhomocysteine lyase: NQ488_02345.
5. L-Homocysteine => L-Cystathionine. Reaction R10305. No gene is listed for this step.
6. L-Cystathionine => L-Cysteine. Reaction R01001. No gene is listed for this step.

Formaldehyde assimilation, ribulose monophosphate pathway (module M00345, partly present)
1. D-Ribulose 5-phosphate + Formaldehyde <=> D-arabino-Hex-3-ulose 6-phosphate. Reaction R05338. No gene is listed for this step.
2. D-arabino-Hex-3-ulose 6-phosphate <=> D-Fructose 6-phosphate. Reaction R05339. No gene is listed for this step.
3. D-Fructose 6-phosphate <=> D-Fructose 1,6-bisphosphate. ATP + D-Fructose 6-phosphate <=> ADP + D-Fructose 1,6-bisphosphate (R00756, EC 2.7.1.11). Catalysed by 6-phosphofructokinase 1: pfkA (NQ488_03290); ATP-dependent phosphofructokinase / diphosphate-dependent phosphofructokinase: NQ488_13665, NQ488_13710.
4. D-Fructose 1,6-bisphosphate <=> D-Glyceraldehyde 3-phosphate. D-Fructose 1,6-bisphosphate <=> Glycerone phosphate + D-Glyceraldehyde 3-phosphate (R01068, EC 4.1.2.13). Catalysed by fructose-bisphosphate aldolase, class II: fba (NQ488_13435).

Citrate cycle, first carbon oxidation, oxaloacetate => 2-oxoglutarate (module M00010, partly present)
1. Oxaloacetate + Acetyl-CoA => Citrate. Citrate + CoA <=> Acetyl-CoA + H2O + Oxaloacetate (R00351, EC 2.3.3.5). Catalysed by 2-methylcitrate synthase: NQ488_05570, NQ488_13500.
2. Citrate => Isocitrate. Reaction R01325 then R01900 or R01324. No gene is listed for this step.
3. Isocitrate => 2-Oxoglutarate. Isocitrate + NADP+ <=> Oxalosuccinate + NADPH + H+ (R01899, EC 1.1.1.42). Catalysed by isocitrate dehydrogenase: NQ488_05415. Then: Oxalosuccinate <=> 2-Oxoglutarate + CO2 (R00268, EC 1.1.1.42). Catalysed by isocitrate dehydrogenase: NQ488_05415. Alternatively: Isocitrate + NADP+ <=> 2-Oxoglutarate + CO2 + NADPH + H+ (R00267, EC 1.1.1.42). Catalysed by isocitrate dehydrogenase: NQ488_05415.

Further reactions
N-Succinyl-2-L-amino-6-oxoheptanedioate => N-Succinyl-LL-2,6-diaminoheptanedioate. N-Succinyl-LL-2,6-diaminoheptanedioate + 2-Oxoglutarate <=> N-Succinyl-2-L-amino-6-oxoheptanedioate + L-Glutamate (R04475, EC 2.6.1.17). Catalysed by acetylornithine/N-succinyldiaminopimelate aminotransferase: NQ488_01720, NQ488_06355.
L-Threonine => 2-Oxobutanoate. L-Threonine <=> 2-Oxobutanoate + Ammonia (R00996, EC 4.3.1.19). Catalysed by threonine dehydratase: ilvA (NQ488_07440).
L-Arogenate => L-Phenylalanine. L-Arogenate <=> L-Phenylalanine + H2O + CO2 (R00691, EC 4.2.1.51). Catalysed by chorismate mutase / prephenate dehydratase: pheA.
D-Ribose 5-phosphate => 5-Phospho-alpha-D-ribose 1-diphosphate. ATP + D-Ribose 5-phosphate <=> AMP + 5-Phospho-alpha-D-ribose 1-diphosphate (R01049, EC 2.7.6.1). Catalysed by ribose-phosphate pyrophosphokinase: NQ488_00855.
3-Methyl-2-oxobutanoic acid => alpha-Isopropylmalate. alpha-Isopropylmalate + CoA <=> Acetyl-CoA + 3-Methyl-2-oxobutanoic acid + H2O (R01213, EC 2.3.3.13). Catalysed by 2-isopropylmalate synthase: NQ488_05680.
alpha-Isopropylmalate => (2R,3S)-3-Isopropylmalate. (2R,3S)-3-Isopropylmalate <=> alpha-Isopropylmalate (R10170, EC 4.2.1.33). Catalysed by 3-isopropylmalate/(R)-2-methylmalate dehydratase large subunit: NQ488_13850, NQ488_13860; 3-isopropylmalate/(R)-2-methylmalate dehydratase small subunit: NQ488_13855, leuD.
(2R,3S)-3-Isopropylmalate => 4-Methyl-2-oxopentanoate. (2R,3S)-3-Isopropylmalate + NAD+ <=> 4-Methyl-2-oxopentanoate + CO2 + NADH + H+ (R10052, EC 1.1.1.85). Catalysed by 3-isopropylmalate dehydrogenase: leuB.
L-Aspartate <=> Oxaloacetate. L-Aspartate + 2-Oxoglutarate <=> Oxaloacetate + L-Glutamate (R00355, EC 2.6.1.1). Catalysed by aspartate aminotransferase: NQ488_05775.
L-Aspartate => L-Asparagine. ATP + L-Aspartate + L-Glutamine + H2O <=> AMP + Diphosphate + L-Asparagine + L-Glutamate (R00578, EC 6.3.5.4). Catalysed by asparagine synthase (glutamine-hydrolysing): asnB (NQ488_00405), asnB (NQ488_05410), asnB (NQ488_10060).
L-Glutamate => L-Glutamine. ATP + L-Glutamate + Ammonia <=> ADP + Orthophosphate + L-Glutamine (R00253, EC 6.3.1.2). Catalysed by glutamine synthetase: glnA (NQ488_10650), NQ488_13425.
L-Glutamine => L-Glutamate. 2 L-Glutamate + NADP+ <=> L-Glutamine + 2-Oxoglutarate + NADPH + H+ (R00114, EC 1.4.1.13). Catalysed by glutamate synthase (NADPH) large chain: gltB (NQ488_10530); glutamate synthase (NADPH) small chain: NQ488_04085, gltA (NQ488_07025), NQ488_10525.
Glycine <=> L-Serine. 5,10-Methylenetetrahydrofolate + Glycine + H2O <=> Tetrahydrofolate + L-Serine (R00945, EC 2.1.2.1). Catalysed by glycine hydroxymethyltransferase: NQ488_06440.
L-Serine => Pyruvate. L-Serine <=> Pyruvate + Ammonia (R00220, EC 4.3.1.17, 4.3.1.19). Catalysed by L-serine dehydratase: sdaAA (NQ488_12030), sdaAB (NQ488_12035); threonine dehydratase: ilvA.
(S)-1-Pyrroline-5-carboxylate => L-Proline. L-Proline + NAD+ <=> (S)-1-Pyrroline-5-carboxylate + NADH + H+ (R01248, EC 1.5.1.2). Catalysed by pyrroline-5-carboxylate reductase: proC.
O-Phospho-L-serine => L-Cysteine. O-Phospho-L-serine + Hydrogen sulfide <=> L-Cysteine + Orthophosphate (R07274, EC 2.5.1.47). Catalysed by cysteine synthase: cysK.
L-Histidinol => L-Histidine. L-Histidinol + 2 NAD+ + H2O <=> L-Histidine + 2 NADH + 2 H+ (R01158, EC 1.1.1.23). Catalysed by histidinol dehydrogenase: hisD.
L-Leucine <=> 4-Methyl-2-oxopentanoate. L-Leucine + 2-Oxoglutarate <=> 4-Methyl-2-oxopentanoate + L-Glutamate (R01090, EC 2.6.1.42). Catalysed by branched-chain amino acid aminotransferase: NQ488_13565.

Modules complete in this genome
Lysine biosynthesis, DAP aminotransferase pathway, aspartate => lysine (M00527)
Valine/isoleucine biosynthesis, pyruvate => valine / 2-oxobutanoate => isoleucine (M00019)
Serine biosynthesis, glycerate-3P => serine (M00020)
Cysteine biosynthesis, serine => cysteine (M00021)
Ornithine biosynthesis, glutamate => ornithine (M00028)
Glycolysis, core module involving three-carbon compounds (M00002)
PRPP biosynthesis, ribose-5P => PRPP (M00005)
Pentose phosphate pathway, non-oxidative phase, fructose-6P => ribose-5P (M00007)
Proline biosynthesis, glutamate => proline (M00015)
Threonine biosynthesis, aspartate => homoserine => threonine (M00018)
Isoleucine biosynthesis, threonine => 2-oxobutanoate => isoleucine (M00570)
Leucine biosynthesis, 2-oxoisovalerate => 2-oxoisocaproate (M00432)
Arginine biosynthesis, ornithine => arginine (M00844)
